One subsystem of 2572075.3 (emmamglass/PATHGENN), a genome-scale metabolic model of Campylobacter jejuni: 6 reactions and 9 genes.
The model file names no subsystems; reactions are grouped by the subsystem or pathway that their identifiers have in BiGG, VMH, KEGG or MetaCyc, so a group may be only a fragment of its pathway.
Identifiers like cje:Cj0485 are KEGG genes, often of other species, which seem to stand in for this genome's matching genes.

1. D-Mannose 6-phosphate 1,6-phosphomutase, EC 5.4.2.8
   D-Mannose1-phosphate <-> D-mannose-6-phosphate  (cytosol)
   Genes: cje:Cj1407c

2. L-fucose:NAD+ 1-oxidoreductase, EC 1.1.1.122
   L-Fucose + NAD <-> L-Fucono-1,5-lactone + NADH + H+  (cytosol)
   Genes: cje:Cj0485

3. D-Allose-6-Phosphate Aldose-Ketose-Isomerase, EC 5.3.1.-
   D-Allose 6-phosphate <-> Allulose 6-phosphate  (cytosol)
   Genes: pcay:FRD00_24375 or cje:Cj0925 or hor:Hore_17930

4. D-Fructose 1-phosphate D-glyceraldehyde-3-phosphate-lyase, EC 4.1.2.13
   D-fructose-1-phosphate <-> D-Glyceraldehyde + Glycerone-phosphate  (cytosol)
   Genes: cje:Cj0597

5. Mannose-1-Phosphate Guanylyltransferase, EC 2.7.7.13
   GTP + D-Mannose1-phosphate -> GDP-mannose + PPi  (cytosol)
   Genes: ful:C4N20_04100 or nmr:Nmar_0541

6. GDP-L-fucose synthase, EC 1.1.1.271
   GDP-4-dehydro-D-rhamnose + NADPH + H+ <-> GDP-L-fucose + NADP  (cytosol)
   Genes: cje:Cj1428c

Subsystem: Fructose and mannose metabolism